One subsystem of SalbSEED (Salb-GEM), a genome-scale metabolic model of Streptomyces albus J1074: 4 reactions and 5 genes.
The model file names no subsystems; reactions are grouped by the subsystem or pathway that their identifiers have in BiGG, VMH, KEGG or MetaCyc, so a group may be only a fragment of its pathway.

- D-arabino-6-Phospho-hex-3-ulose ⇌ D-fructose-6-phosphate in the cytosol_0. D arabino hex 3 ulose 6 phosphate isomerase c (EC 5.3.1.27), encoded by XNR_0195.
- ATP + D-fructose-6-phosphate ⇌ ADP + H+ + D-fructose-1,6-bisphosphate in the cytosol_0. ATP:D-fructose-6-phosphate 1-phosphotransferase (EC 2.7.1.11), encoded by XNR_5592 or XNR_1407.
- H2O + D-fructose-1,6-bisphosphate → Phosphate + D-fructose-6-phosphate in the cytosol_0. D-Fructose-1,6-bisphosphate 1-phosphohydrolase (EC 3.1.3.11), encoded by XNR_4139.
- D-fructose-1,6-bisphosphate ⇌ Glycerone-phosphate + Glyceraldehyde3-phosphate in the cytosol_0. D fructose 1 6 bisphosphate D glyceraldehyde 3 phosphate lyase glycerone phosphate forming c (EC 4.1.2.13), encoded by XNR_3195.

Subsystem: Methane metabolism